Mada85 (Talon-Jost/SynCom): cholesterol biosynthesis (diatoms)
Organism: an organism or community that the file does not name
12 reactions and 2 genes.

- H+ + NADPH + Desmosterol => NADP + Cholesterol in the cytosol. cholesterol:NADP+ Delta24-oxidoreductase (EC 1.3.1.72), encoded by gnl_DSMZ_unitig_0_quiver_consensus_3192509_3191220. KEGG R01457; MetaNetX MNXR107005.
- H+ + NADPH + Lanosterol => NADP + 24,25-Dihydrolanosterol in the cytosol. lanosterol delta24-reductase (EC 1.3.1.72), encoded by gnl_DSMZ_unitig_0_quiver_consensus_3192509_3191220. KEGG R03689; MetaNetX MNXR108343.
- NADP + Zymostenol => H+ + NADPH + Zymosterol in the cytosol. rxn03007 (EC 1.3.1.72), encoded by gnl_DSMZ_unitig_0_quiver_consensus_3192509_3191220. KEGG R07498; MetaNetX MNXR105284.
- H+ + NADPH + 5alpha-Cholesta-7,24-dien-3beta-ol => NADP + Lathosterol in the cytosol. lanosterol D24-reductase (EC 1.3.1.72), encoded by gnl_DSMZ_unitig_0_quiver_consensus_3192509_3191220. KEGG R05703; MetaNetX MNXR109773.
- H+ + O2 + NADH + Lathosterol => 2 H2O + NAD + Provitamin D3 in the cytosol. 5alpha-cholest-7-en-3beta-ol, NADH:oxygen 5-oxidoreductase (EC 1.14.19.20, 1.14.21.6), encoded by gnl_DSMZ_unitig_0_quiver_consensus_1509648_1508572.
- H+ + O2 + NADPH + Lathosterol => 2 H2O + NADP + Provitamin D3 in the cytosol. 5alpha-cholest-7-en-3beta-ol, NADPH:oxygen 5-oxidoreductase (EC 1.14.19.20, 1.14.21.6), encoded by gnl_DSMZ_unitig_0_quiver_consensus_1509648_1508572.
- H+ + NADPH + Isofucosterol => NADP + Sitosterol in the cytosol. rxn07319 (EC 1.3.1.72), encoded by gnl_DSMZ_unitig_0_quiver_consensus_3192509_3191220. KEGG R07488; MetaNetX MNXR111116.
- H+ + NADPH + 24-Methylenecholesterol => NADP + Campesterol in the cytosol. rxn07324 (EC 1.3.1.72), encoded by gnl_DSMZ_unitig_0_quiver_consensus_3192509_3191220. MetaNetX MNXR111121.
- NADP + Episterol <=> NADPH + 5,7,24(28)-Ergostatrienol in the cytosol. 5alpha-cholest-7-en-3beta-ol, NAD(P)H:oxygen 5-oxidoreductase (EC 1.14.19.20, 1.14.21.6), encoded by gnl_DSMZ_unitig_0_quiver_consensus_1509648_1508572.
- H+ + NADPH + 14-Demethyllanosterol => NADP + 4,4-Dimethyl-5alpha-cholesta-8-en-3beta-ol in the cytosol. rxn11681 (EC 1.3.1.72), encoded by gnl_DSMZ_unitig_0_quiver_consensus_3192509_3191220. KEGG R07499; MetaNetX MNXR111125.
- H+ + NADPH + 7-Dehydrodesmosterol => NADP + Provitamin D3 in the cytosol. rxn11682 (EC 1.3.1.72), encoded by gnl_DSMZ_unitig_0_quiver_consensus_3192509_3191220. KEGG R07507; MetaNetX MNXR111128.
- NADP + Episterol <=> H+ + NADPH + 5-Dehydroepisterol in the cytosol. 5alpha-cholest-7-en-3beta-ol, NAD(P)H:oxygen 5-oxidoreductase (EC 1.14.19.20, 1.14.21.6), encoded by gnl_DSMZ_unitig_0_quiver_consensus_1509648_1508572.